A498_Zielinski_2017_core (PhysiCelldFBA/dfba_sbml_models): Transport, extracellular
Organism: Homo sapiens
38 reactions and 52 genes.
The model file names no subsystems; reactions are grouped by the subsystem or pathway that their identifiers have in BiGG, VMH, KEGG or MetaCyc, so a group may be only a fragment of its pathway.

reaction | equation | compartment | EC | gene rule | PMID
L-alanine reversible transport via proton symport | L-Alanine [extracellular space] + H+ [extracellular space] ⇌ L-Alanine [cytosol] + H+ [cytosol] | several | - | SLC36A1 | -
L-arginine transport in via sodium symport | L-Arginine [extracellular space] + Sodium [extracellular space] ⇌ L-Arginine [cytosol] + Sodium [cytosol] | several | - | SLC6A14 | -
L-asparagine transport in via sodium symport | L-Asparagine [extracellular space] + Sodium [extracellular space] ⇌ L-Asparagine [cytosol] + Sodium [cytosol] | several | - | SLC6A14 or SLC38A4 or SLC38A2 or SLC38A1 | -
choline, sodium cotransport | Choline [extracellular space] + Sodium [extracellular space] ⇌ Choline [cytosol] + Sodium [cytosol] | several | - | SLC5A7 | -
citrate transport via sodium symport | Citrate [extracellular space] + 2 Sodium [extracellular space] ⇌ Citrate [cytosol] + 2 Sodium [cytosol] | several | - | SLC13A2 | -
CO2 transporter via diffusion | CO2 [extracellular space] ⇌ CO2 [cytosol] | several | - | - | -
L-glutamine reversible transport via sodium symport | L-Glutamine [extracellular space] + Sodium [extracellular space] → L-Glutamine [cytosol] + Sodium [cytosol] | several | - | SLC6A14 or SLC38A4 or SLC38A2 or SLC38A1 | -
glycine reversible transport via proton symport | Glycine [extracellular space] + H+ [extracellular space] ⇌ Glycine [cytosol] + H+ [cytosol] | several | - | SLC36A1 | -
glycine transport via sodium symport | Glycine [extracellular space] + Sodium [extracellular space] → Glycine [cytosol] + Sodium [cytosol] | several | - | SLC6A14 or SLC38A4 or SLC38A2 or SLC38A1 | -
H2O transport via diffusion | H2O [extracellular space] ⇌ H2O [cytosol] | several | - | SLC5A1 | -
L-isoleucine transport in via sodium symport | L-Isoleucine [extracellular space] + Sodium [extracellular space] → L-Isoleucine [cytosol] + Sodium [cytosol] | several | - | SLC6A14 | -
L-lactate reversible transport via proton symport | H+ [extracellular space] + L-Lactate [extracellular space] ⇌ H+ [cytosol] + L-Lactate [cytosol] | several | - | SLC16A1 or SLC16A7 or SLC16A8 or SLC16A3 | -
L-leucine transport in via sodium symport | L-Leucine [extracellular space] + Sodium [extracellular space] → L-Leucine [cytosol] + Sodium [cytosol] | several | - | SLC6A14 or SLC3A2 or SLC38A4 or SLC38A1 or SLC7A1 or SLC7A2 or SLC7A3 | -
L-lysine transport in via sodium symport | L-Lysine [extracellular space] + Sodium [extracellular space] → L-Lysine [cytosol] + Sodium [cytosol] | several | - | SLC6A14 or SLC22A5 | -
sodium transport (uniport) | Sodium [extracellular space] → Sodium [cytosol] | several | - | SLC5A3 or SLC5A5 or SLC5A1 | -
sodium proton antiporter (H:NA is 1:1) | Sodium [cytosol] + H+ [extracellular space] ⇌ H+ [cytosol] + Sodium [extracellular space] | several | - | SLC9A2 or SLC9A3 or SLC9A4 or SLC9A5 or SLC9A1 | -
Na+-K+-Cl- cotransport (NH4+) | 2 Chloride [extracellular space] + Sodium [extracellular space] + Ammonium [extracellular space] ⇌ 2 Chloride [cytosol] + Sodium [cytosol] + Ammonium [cytosol] | several | - | SLC12A1 or SLC12A2 | -
K+-Cl- cotransport | Chloride [extracellular space] + potassium [extracellular space] ⇌ Chloride [cytosol] + potassium [cytosol] | several | - | SLC12A5 or SLC12A4 or SLC12A6 or SLC12A7 | -
Na+-K+-Cl- cotransport | 2 Chloride [extracellular space] + potassium [extracellular space] + Sodium [extracellular space] ⇌ 2 Chloride [cytosol] + potassium [cytosol] + Sodium [cytosol] | several | - | SLC12A1 or SLC12A2 | -
L-aspartate transport via Na, H symport and K antiport | potassium [cytosol] + L-Aspartate [extracellular space] + H+ [extracellular space] + 3 Sodium [extracellular space] → L-Aspartate [cytosol] + H+ [cytosol] + 3 Sodium [cytosol] + potassium [extracellular space] | several | - | SLC1A1 or SLC1A2 or SLC1A3 or SLC1A6 or SLC1A7 | -
Diffusion of aspartate into blood | L-Aspartate [cytosol] → L-Aspartate [extracellular space] | several | - | - | -
Na+/K+ exchanging ATPase | ATP [cytosol] + H2O [cytosol] + Sodium [cytosol] + potassium [extracellular space] → ADP [cytosol] + H+ [cytosol] + potassium [cytosol] + Phosphate [cytosol] + Sodium [extracellular space] | several | 3.6.3.9 | (ATP1B1 and ATP1A3) or (ATP1A2 and ATP1B4) or (ATP1B3 and ATP1A1) or (ATP1B1 and ATP1A4) or (ATP1B2 and ATP1A3) or (ATP1B2 and ATP1A1) or (ATP1B2 and ATP1A2) or (ATP1B1 and ATP1A1) or (ATP1B4 and ATP1A1) or (ATP1A4 and ATP1B4) or (ATP1B1 and ATP1A2) | -
Glutamate transport via Na, H symport and K antiport | potassium [cytosol] + L-Glutamate [extracellular space] + H+ [extracellular space] + 3 Sodium [extracellular space] → L-Glutamate [cytosol] + H+ [cytosol] + 3 Sodium [cytosol] + potassium [extracellular space] | several | - | SLC1A1 or SLC1A2 or SLC1A3 or SLC1A6 or SLC1A7 | -
L-glutamate secretion via secretory vesicle (ATP driven) | ATP [cytosol] + L-Glutamate [cytosol] + H2O [cytosol] → ADP [cytosol] + H+ [cytosol] + Phosphate [cytosol] + L-Glutamate [extracellular space] | several | 3.6.3.21 | SLC17A6 or SLC17A7 or SLC17A8 | -
o2 transport (diffusion) | O2 [extracellular space] ⇌ O2 [cytosol] | several | - | - | -
L-phenylalanine transport in via sodium symport | Sodium [extracellular space] + L-Phenylalanine [extracellular space] → Sodium [cytosol] + L-Phenylalanine [cytosol] | several | - | SLC6A14 or SLC38A4 or SLC38A2 or SLC38A1 or SLC7A1 or SLC7A2 or SLC7A3 | -
phosphate mitochondrial transport via proton symport | 2 H+ [cytosol] + Phosphate [cytosol] ⇌ 2 H+ [mitochondrion] + Phosphate [mitochondrion] | several | - | - | -
phosphate transport in/out via Na+ symporter | 1.5 Sodium [extracellular space] + Phosphate [extracellular space] ⇌ 1.5 Sodium [cytosol] + Phosphate [cytosol] | several | - | SLC20A1 or SLC20A2 | -
L-proline reversible transport via proton symport | H+ [extracellular space] + L-Proline [extracellular space] ⇌ H+ [cytosol] + L-Proline [cytosol] | several | - | SLC36A1 | -
Na+/Proline-L symporter | Sodium [extracellular space] + L-Proline [extracellular space] → Sodium [cytosol] + L-Proline [cytosol] | several | - | SLC38A4 or SLC38A2 or SLC38A1 | -
L-serine via sodium symport | Sodium [extracellular space] + L-Serine [extracellular space] ⇌ Sodium [cytosol] + L-Serine [cytosol] | several | - | SLC6A14 or SLC38A4 or SLC38A2 or SLC38A1 | -
L-threonine  via sodium symport | Sodium [extracellular space] + L-Threonine [extracellular space] → Sodium [cytosol] + L-Threonine [cytosol] | several | - | SLC6A14 or SLC38A2 or SLC38A1 | -
L-tryptophan transport in via sodium symport | Sodium [extracellular space] + L-Tryptophan [extracellular space] → Sodium [cytosol] + L-Tryptophan [cytosol] | several | - | SLC6A14 | -
L-tyrosine transport in via sodium symport | Sodium [extracellular space] + L-Tyrosine [extracellular space] → Sodium [cytosol] + L-Tyrosine [cytosol] | several | - | SLC6A14 | -
Urea transport via facilitate diffusion | Urea [extracellular space] ⇌ Urea [cytosol] | several | - | SLC14A1 or SLC14A2 or SLC5A5 or SLC5A1 | -
L-valine transport in via sodium symport | Sodium [extracellular space] + L-Valine [extracellular space] → Sodium [cytosol] + L-Valine [cytosol] | several | - | SLC6A14 | -
chloride transport via bicarbonate countertransport (2:1) | Bicarbonate [cytosol] + 2 Chloride [extracellular space] → 2 Chloride [cytosol] + Bicarbonate [extracellular space] | several | - | SLC26A6 or SLC26A6 or SLC26A6 | -
bicarbonate transport (Na/HCO3 cotransport) | Bicarbonate [extracellular space] + Sodium [extracellular space] ⇌ Bicarbonate [cytosol] + Sodium [cytosol] | several | - | SLC4A7 | -